One subsystem of AGORA2 Escherichia coli ThroopD, a genome-scale metabolic model of Escherichia coli ThroopD, version 2.01: 9 reactions and 8 genes.

1. Ferrochelatase, Cytosol
   Fe2+ + Protoporphyrin → 2 H+ + Protoheme  (cytosol)
   Genes: ECTHROOPD_RS02820

2. Heme O synthase, EC 2.5.1.-
   Farnesyl diphosphate + H2O + Protoheme → Heme O + Diphosphate  (cytosol)
   Genes: ECTHROOPD_RS02580

3. glutamate-1-semialdehyde aminotransferase, EC 5.4.3.8
   L-Glutamate 1-semialdehyde ⇌ 5-Amino-4-oxopentanoate  (cytosol)
   Genes: ECTHROOPD_RS01365

4. Porphobilinogen Synthase, EC 4.2.1.24
   2 5-Amino-4-oxopentanoate → 2 H2O + H+ + Porphobilinogen  (cytosol)
   Genes: ECTHROOPD_RS02255

5. Hydroxymethylbilane Synthase, EC 2.5.1.61, 4.3.1.8
   H2O + 4 Porphobilinogen → Hydroxymethylbilane + 4 Ammonium  (cytosol)
   Genes: ECTHROOPD_RS23375

6. Uroporphyrinogen-Iii Synthase, EC 4.2.1.75
   Hydroxymethylbilane → H2O + Uroporphyrinogen III  (cytosol)
   Genes: ECTHROOPD_RS23370

7. Uroporphyrinogen Decarboxylase (Uroporphyrinogen Iii), EC 4.1.1.37
   4 H+ + Uroporphyrinogen III → 4 CO2 + Coproporphyrinogen III  (cytosol)
   Genes: ECTHROOPD_RS24690

8. Coproporphyrinogen Oxidase (O2 Required), EC 1.3.3.3
   Coproporphyrinogen III + 2 H+ + O2 → 2 CO2 + 2 H2O + Protoporphyrinogen IX  (cytosol)
   Genes: ECTHROOPD_RS14530

9. uroporphyrinogen decarboxylase (uroporphyrinogen I), EC 4.1.1.37
   UroporphyrinogenI + 4 H+ → 4 CO2 + Coproporphyrinogen I  (cytosol)
   Genes: ECTHROOPD_RS24690

Genes: ECTHROOPD_RS14530, ECTHROOPD_RS02820, ECTHROOPD_RS01365, ECTHROOPD_RS02580, ECTHROOPD_RS23375, ECTHROOPD_RS02255, ECTHROOPD_RS23370, ECTHROOPD_RS24690

Subsystem: Heme synthesis